Cardiolipin Biosynthesis CL(16:0/22:5(4Z,7Z,10Z,13Z,16Z)/16:0/22:5(4Z,7Z,10Z,13Z,16Z)) (SMP0027346, PW028223)

Organism: Homo sapiens
Category: Metabolic

Description
Cardiolipin (CL) is an important component of the inner mitochondrial membrane where it constitutes about 20% of the total lipid composition. It is essential for the optimal function of numerous enzymes that are involved in mitochondrial energy metabolism. (Wikipedia) Cardiolipin biosynthesis occurs mainly in the mitochondria, but there also exists an alternative synthesis route for CDP-diacylglycerol that takes place in the endoplasmic reticulum. This second route may supplement this pathway. All membrane-localized enzymes are coloured dark green in the image. First, dihydroxyacetone phosphate (or glycerone phosphate) from glycolysis is used by the cytosolic enzyme glycerol-3-phosphate dehydrogenase [NAD(+)] to synthesize sn-glycerol 3-phosphate. Second, the mitochondrial outer membrane enzyme glycerol-3-phosphate acyltransferase esterifies an acyl-group to the sn-1 position of sn-glycerol 3-phosphate to form 1-acyl-sn-glycerol 3-phosphate (lysophosphatidic acid or LPA). Third, the enzyme 1-acyl-sn-glycerol-3-phosphate acyltransferase converts LPA into phosphatidic acid (PA or 1,2-diacyl-sn-glycerol 3-phosphate) by esterifying an acyl-group to the sn-2 position of the glycerol backbone. PA is then transferred to the inner mitochondrial membrane to continue cardiolipin synthesis. Fourth, magnesium-dependent phosphatidate cytidylyltransferase catalyzes the conversion of PA into CDP-diacylglycerol. Fifth, CDP-diacylglycerol--glycerol-3-phosphate 3-phosphatidyltransferase synthesizes phosphatidylglycerophosphate (PGP). Sixth, phosphatidylglycerophosphatase and protein-tyrosine phosphatase dephosphorylates PGP to form phosphatidylglycerol (PG). Last, cardiolipin synthase catalyzes the synthesis of cardiolipin by transferring a phosphatidyl group from a second CDP-diacylglycerol to PG. It requires a divalent metal cation cofactor.

Reactions
1. NADH + Dihydroxyacetone phosphate + Hydrogen Ion => NAD + Glycerol 3-phosphate; catalysed by Glycerol-3-phosphate dehydrogenase [NAD(+)], cytoplasmic (GPD1)
2. Palmityl-CoA + Glycerol 3-phosphate => Coenzyme A + LPA(16:0/0:0); catalysed by Glycerol-3-phosphate acyltransferase 1, mitochondrial (GPAM)
3. Osbondoyl-CoA + LPA(16:0/0:0) => Coenzyme A + PA(16:0/22:5(4Z,7Z,10Z,13Z,16Z)); catalysed by 1-acyl-sn-glycerol-3-phosphate acyltransferase epsilon (AGPAT5)
4. PA(16:0/22:5(4Z,7Z,10Z,13Z,16Z)) + Cytidine triphosphate => CDP-DG(16:0/22:5(4Z,7Z,10Z,13Z,16Z)) + Pyrophosphate; catalysed by Phosphatidate cytidylyltransferase 2 (CDS2); EC 2.7.7.41
5. CDP-DG(16:0/22:5(4Z,7Z,10Z,13Z,16Z)) + Glycerol 3-phosphate => Cytidine monophosphate + PGP(16:0/22:5(4Z,7Z,10Z,13Z,16Z)); catalysed by CDP-diacylglycerol--glycerol-3-phosphate 3-phosphatidyltransferase, mitochondrial (PGS1); EC 2.7.8.5
6. Water + PGP(16:0/22:5(4Z,7Z,10Z,13Z,16Z)) => PG(16:0/22:5(4Z,7Z,10Z,13Z,16Z)) + Phosphate; catalysed by Phosphatidylglycerophosphatase and protein-tyrosine phosphatase 1 (PTPMT1)
7. CDP-DG(16:0/22:5(4Z,7Z,10Z,13Z,16Z)) + PG(16:0/22:5(4Z,7Z,10Z,13Z,16Z)) => Cytidine monophosphate + CL(16:0/22:5(4Z,7Z,10Z,13Z,16Z)/16:0/22:5(4Z,7Z,10Z,13Z,16Z)); catalysed by Cardiolipin synthase (CRLS1)

Linked pathways
Glycolysis via Dihydroxyacetone phosphate

Proteins
Phosphatidate cytidylyltransferase 2 (CDS2, O95674); Cardiolipin synthase (CRLS1, Q9UJA2); CDP-diacylglycerol--glycerol-3-phosphate 3-phosphatidyltransferase, mitochondrial (PGS1, Q32NB8); Glycerol-3-phosphate acyltransferase 1, mitochondrial (GPAM, Q9HCL2); Glycerol-3-phosphate dehydrogenase [NAD(+)], cytoplasmic (GPD1, P21695); Phosphatidylglycerophosphatase and protein-tyrosine phosphatase 1 (PTPMT1, Q8WUK0); 1-acyl-sn-glycerol-3-phosphate acyltransferase epsilon (AGPAT5, Q9NUQ2)

Metabolites
CDP-DG(16:0/22:5(4Z,7Z,10Z,13Z,16Z)); CL(16:0/22:5(4Z,7Z,10Z,13Z,16Z)/16:0/22:5(4Z,7Z,10Z,13Z,16Z)); Coenzyme A; Cytidine monophosphate; Cytidine triphosphate; Dihydroxyacetone phosphate; Glycerol 3-phosphate; Hydrogen Ion; LPA(16:0/0:0); NAD; NADH; Osbondoyl-CoA; PA(16:0/22:5(4Z,7Z,10Z,13Z,16Z)); PG(16:0/22:5(4Z,7Z,10Z,13Z,16Z)); PGP(16:0/22:5(4Z,7Z,10Z,13Z,16Z)); Palmityl-CoA; Phosphate; Pyrophosphate; Water

References
PMID 16678169, PMID 21173190, PMID 22409430, PMID 18238778, PMID 16460752, PMID 24549054, PMID 7772607, PMID 14702039, PMID 17974005